# Cardiolipin Biosynthesis CL(i-14:0/a-15:0/i-16:0/i-17:0) (SMP0061346, PW062297)

Organism: Homo sapiens
Category: Disease

## Summary
Cardiolipin (CL) is an important component of the inner mitochondrial membrane where it constitutes about 20% of the total lipid composition. It is essential for the optimal function of numerous enzymes that are involved in mitochondrial energy metabolism. (Wikipedia) Cardiolipin biosynthesis occurs mainly in the mitochondria, but there also exists an alternative synthesis route for CDP-diacylglycerol that takes place in the endoplasmic reticulum. This second route may supplement this pathway. All membrane-localized enzymes are coloured dark green in the image. First, dihydroxyacetone phosphate (or glycerone phosphate) from glycolysis is used by the cytosolic enzyme glycerol-3-phosphate dehydrogenase [NAD(+)] to synthesize sn-glycerol 3-phosphate. Second, the mitochondrial outer membrane enzyme glycerol-3-phosphate acyltransferase esterifies an acyl-group to the sn-1 position of sn-glycerol 3-phosphate to form 1-acyl-sn-glycerol 3-phosphate (lysophosphatidic acid or LPA). Third, the enzyme 1-acyl-sn-glycerol-3-phosphate acyltransferase converts LPA into phosphatidic acid (PA or 1,2-diacyl-sn-glycerol 3-phosphate) by esterifying an acyl-group to the sn-2 position of the glycerol backbone. PA is then transferred to the inner mitochondrial membrane to continue cardiolipin synthesis. Fourth, magnesium-dependent phosphatidate cytidylyltransferase catalyzes the conversion of PA into CDP-diacylglycerol. Fifth, CDP-diacylglycerol--glycerol-3-phosphate 3-phosphatidyltransferase synthesizes phosphatidylglycerophosphate (PGP). Sixth, phosphatidylglycerophosphatase and protein-tyrosine phosphatase dephosphorylates PGP to form phosphatidylglycerol (PG). Last, cardiolipin synthase catalyzes the synthesis of cardiolipin by transferring a phosphatidyl group from a second CDP-diacylglycerol to PG. It requires a divalent metal cation cofactor. Newly synthesized cardiolipins undergo remodeling, a process carried out by the enzyme tafazzin. A mutated tafazzin gene disrupts this post-synthetic remodeling and causes Barth syndrome (BTHS), an X-linked human disease (PMID: 16973164). BTHS patients seem to lack acyl specificity and consequently, many potential cardiolipin species can exist (PMID: 16226238).

## Proteins
Phosphatidate cytidylyltransferase 2 (CDS2, O95674); Cardiolipin synthase (CRLS1, Q9UJA2); CDP-diacylglycerol--glycerol-3-phosphate 3-phosphatidyltransferase, mitochondrial (PGS1, Q32NB8); Glycerol-3-phosphate acyltransferase 1, mitochondrial (GPAM, Q9HCL2); Glycerol-3-phosphate dehydrogenase [NAD(+)], cytoplasmic (GPD1, P21695); Phosphatidylglycerophosphatase and protein-tyrosine phosphatase 1 (PTPMT1, Q8WUK0); 1-acyl-sn-glycerol-3-phosphate acyltransferase epsilon (AGPAT5, Q9NUQ2)

## Metabolites
Anteisopentadecanoyl-CoA; CDP-DG(i-14:0/a-15:0); CDP-DG(i-16:0/i-17:0); CL(i-14:0/a-15:0/i-16:0/i-17:0); Coenzyme A; Cytidine monophosphate; Cytidine triphosphate; Dihydroxyacetone phosphate; Glycerol 3-phosphate; Hydrogen Ion; Isotetradecanoyl-CoA; LPA(i-14:0/0:0); NAD; NADH; PA(i-14:0/a-15:0); PG(i-14:0/a-15:0); PGP(i-14:0/a-15:0); Phosphate; Pyrophosphate; Water

## Reactions
1. NADH + Dihydroxyacetone phosphate + Hydrogen Ion => NAD + Glycerol 3-phosphate; catalyst: Glycerol-3-phosphate dehydrogenase [NAD(+)], cytoplasmic (GPD1)
2. Isotetradecanoyl-CoA + Glycerol 3-phosphate => Coenzyme A + LPA(i-14:0/0:0); catalyst: Glycerol-3-phosphate acyltransferase 1, mitochondrial (GPAM)
3. LPA(i-14:0/0:0) + Anteisopentadecanoyl-CoA => Coenzyme A + PA(i-14:0/a-15:0); catalyst: 1-acyl-sn-glycerol-3-phosphate acyltransferase epsilon (AGPAT5)
4. Cytidine triphosphate + PA(i-14:0/a-15:0) => CDP-DG(i-14:0/a-15:0) + Pyrophosphate; catalyst: Phosphatidate cytidylyltransferase 2 (CDS2); EC 2.7.7.41
5. CDP-DG(i-14:0/a-15:0) + Glycerol 3-phosphate => Cytidine monophosphate + PGP(i-14:0/a-15:0); catalyst: CDP-diacylglycerol--glycerol-3-phosphate 3-phosphatidyltransferase, mitochondrial (PGS1); EC 2.7.8.5
6. Water + PGP(i-14:0/a-15:0) => PG(i-14:0/a-15:0) + Phosphate; catalyst: Phosphatidylglycerophosphatase and protein-tyrosine phosphatase 1 (PTPMT1)
7. PG(i-14:0/a-15:0) + CDP-DG(i-16:0/i-17:0) => Cytidine monophosphate + CL(i-14:0/a-15:0/i-16:0/i-17:0); catalyst: Cardiolipin synthase (CRLS1)

## Linked pathways
Glycolysis via Dihydroxyacetone phosphate

## References
PMID 16678169, PMID 21173190, PMID 22409430, PMID 18238778, PMID 16460752, PMID 24549054, PMID 7772607, PMID 14702039, PMID 17974005